One subsystem of HS (PaulineGHG/aucomana), a genome-scale metabolic model of an organism or community that the file does not name: 5 reactions and 5 genes.

1. arginine N-succinyltransferase
   L-arginine + succinyl-CoA -> H+ + N2-succinyl-L-arginine + CoA  (cytosol)
   Genes: EcHS_A1830

2. succinylarginine dihydrolase
   2 H+ + N2-succinyl-L-arginine + 2 H2O -> 2 ammonium + N2-succinyl-L-ornithine + CO2  (cytosol)
   Genes: EcHS_A1828

3. succinylornithine transaminase
   N2-succinyl-L-ornithine + 2-oxoglutarate <-> L-glutamate + N2-succinyl-L-glutamate 5-semialdehyde  (cytosol)
   Genes: EcHS_A1831

4. succinylglutamic semialdehyde dehydrogenase
   N2-succinyl-L-glutamate 5-semialdehyde + NAD+ + H2O -> N2-succinylglutamate + NADH + 2 H+  (cytosol)
   Genes: EcHS_A1829

5. succinylglutamate desuccinylase
   H2O + N2-succinylglutamate -> L-glutamate + succinate  (cytosol)
   Genes: EcHS_A1827

Subsystem: L-arginine degradation II (AST pathway)